Novobiocin biosynthesis in Spirochaeta thermophila (strain ATCC 49972 / DSM 6192 / RI 19.B1)
Subsystem of Path2Models BMID000000140398, a genome-scale metabolic model of Spirochaeta thermophila (strain ATCC 49972 / DSM 6192 / RI 19.B1). It holds 1 reaction and 1 gene.
The model assigns no subsystems; reactions are grouped by the KEGG pathway of their KEGG reaction, so a group may be only a fragment of its pathway. Arrows are two-way because the pipeline did not curate directions.

reaction | equation | compartment | EC | gene rule | PMID
MNXR32524_i: L-tyrosine:2-oxoglutarate aminotransferase | 2-oxoglutarate + L-tyrosine zwitterion <=> 3-(4-hydroxyphenyl)pyruvate + L-glutamate | intracellular | 2.6.1.1, 2.6.1.5, 2.6.1.57, 2.6.1.9 | STHERM_c13430 | -